Pathway: Microbial metabolism in diverse environments - Rhodoferax ferrireducens (part 2 of 2)
KEGG pathway rfr01120
Organism: Rhodoferax ferrireducens (Prokaryotes > Bacteria > Betaproteobacteria > Rhodoferax)
Genes are placed on KEGG's reference pathway by orthology. The organism may not use every step.

Further reactions:
3-Phospho-D-glycerate <=> 3-Phosphonooxypyruvate. 3-Phospho-D-glycerate + NAD+ <=> 3-Phosphonooxypyruvate + NADH + H+ (R01513, EC 1.1.1.95). Catalysed by D-3-phosphoglycerate dehydrogenase / 2-oxoglutarate reductase: Rfer_1867, Rfer_2996.
Glycerone phosphate <=> Methylglyoxal. Glycerone phosphate <=> Methylglyoxal + Orthophosphate (R01016, EC 4.2.3.3). Catalysed by methylglyoxal synthase: Rfer_4019.
D-Fructose 6-phosphate <=> D-Fructose 1,6-bisphosphate. Diphosphate + D-Fructose 6-phosphate <=> Orthophosphate + D-Fructose 1,6-bisphosphate (R00764, EC 2.7.1.90). Catalysed by ATP-dependent phosphofructokinase / diphosphate-dependent phosphofructokinase: Rfer_0362, Rfer_1479.
D-Ribose 5-phosphate <=> 5-Phospho-alpha-D-ribose 1-diphosphate. ATP + D-Ribose 5-phosphate <=> AMP + 5-Phospho-alpha-D-ribose 1-diphosphate (R01049, EC 2.7.6.1). Catalysed by ribose-phosphate pyrophosphokinase: Rfer_0392, Rfer_1660, Rfer_2240.
D-Lysine <=> 6-Amino-2-oxohexanoate. D-Lysine + 2-Oxo acid <=> 6-Amino-2-oxohexanoate + D-Amino acid (R02851, EC 2.6.1.21). Catalysed by D-alanine transaminase: Rfer_1037, Rfer_1546.
L-Serine <=> O-Acetyl-L-serine. L-Serine + Acetyl-CoA <=> O-Acetyl-L-serine + CoA (R00586, EC 2.3.1.30). Catalysed by serine O-acetyltransferase: Rfer_1261, Rfer_2890.
Hydrogen sulfide + O-Acetyl-L-serine <=> Acetate + L-Cysteine. O-Acetyl-L-serine + Hydrogen sulfide <=> L-Cysteine + Acetate (R00897, EC 2.5.1.47). Catalysed by cysteine synthase: Rfer_1520, Rfer_3460.
L-Serine <=> 5,10-Methylenetetrahydromethanopterin. L-Serine + 5,6,7,8-Tetrahydromethanopterin <=> 5,10-Methylenetetrahydromethanopterin + Glycine + H2O (R09099, EC 2.1.2.1). Catalysed by glycine hydroxymethyltransferase: Rfer_2658.
2-Phospho-D-glycerate <=> 3-Phospho-D-glycerate (R01518, EC 5.4.2.11). Catalysed by 2,3-bisphosphoglycerate-dependent phosphoglycerate mutase: Rfer_1309; 2,3-bisphosphoglycerate-dependent phosphoglycerate mutase: Rfer_0816.
alpha-D-Glucose 6-phosphate <=> beta-D-Fructose 6-phosphate (R02740, EC 5.3.1.9). Catalysed by glucose-6-phosphate isomerase: Rfer_1127.
3-Fumarylpyruvate <=> Fumarate + Pyruvate. 3-Fumarylpyruvate + H2O <=> Fumarate + Pyruvate (R01085, EC 3.7.1.20). Catalysed by fumarylpyruvate hydrolase: Rfer_2567.
4-Hydroxybenzoate <=> Phenol. 4-Hydroxybenzoate <=> Phenol + CO2 (R01238, EC 4.1.1.61). Catalysed by flavin prenyltransferase: Rfer_0133.
3,4-Dihydroxybenzoate <=> 4-Carboxy-2-hydroxymuconate semialdehyde. 3,4-Dihydroxybenzoate + Oxygen <=> 4-Carboxy-2-hydroxymuconate semialdehyde (R01632, EC 1.13.11.8). Catalysed by protocatechuate 4,5-dioxygenase, alpha chain: Rfer_0295, Rfer_0331; protocatechuate 4,5-dioxygenase, beta chain: Rfer_0294, Rfer_0330.
Formate <=> CO2. Formate + NAD+ <=> H+ + CO2 + NADH (R00519, EC 1.17.1.9). Catalysed by formate dehydrogenase major subunit: Rfer_3261, Rfer_3269; formate dehydrogenase iron-sulfur subunit: Rfer_3260; formate dehydrogenase subunit gamma: Rfer_3258; formate dehydrogenase beta subunit: Rfer_3270.
4-Hydroxybenzoate <=> 3,4-Dihydroxybenzoate. 4-Hydroxybenzoate + Oxygen + NADPH + H+ <=> 3,4-Dihydroxybenzoate + NADP+ + H2O (R01298, EC 1.14.13.2). Catalysed by p-hydroxybenzoate 3-monooxygenase: Rfer_0339.
Benzoyl-CoA <=> 2,3-Epoxy-2,3-dihydrobenzoyl-CoA. Benzoyl-CoA + NADPH + H+ + Oxygen <=> 2,3-Epoxy-2,3-dihydrobenzoyl-CoA + NADP+ + H2O (R09555, EC 1.14.13.208). Catalysed by benzoyl-CoA 2,3-epoxidase subunit A: Rfer_0222; benzoyl-CoA 2,3-epoxidase subunit B: Rfer_0221, Rfer_0228.
4-Hydroxybenzoate <=> 4-Hydroxybenzoyl-CoA. 4-Hydroxybenzoyl-CoA + H2O <=> 4-Hydroxybenzoate + CoA (R01301, EC 3.1.2.23). Catalysed by 4-hydroxybenzoyl-CoA thioesterase: Rfer_0270.
Benzoate <=> Benzoyl-CoA. ATP + Benzoate + CoA <=> AMP + Diphosphate + Benzoyl-CoA (R01422, EC 6.2.1.25). Catalysed by benzoate-CoA ligase: Rfer_0216.
S-(Hydroxymethyl)glutathione <=> S-Formylglutathione. S-(Hydroxymethyl)glutathione + NAD+ <=> S-Formylglutathione + NADH + H+ (R06983, EC 1.1.1.284). Catalysed by S-(hydroxymethyl)glutathione dehydrogenase / alcohol dehydrogenase: Rfer_0121.
S-Formylglutathione <=> Formate. S-Formylglutathione + H2O <=> Formate + Glutathione (R00527, EC 3.1.2.12). Catalysed by S-formylglutathione hydrolase: Rfer_0122.
D-Gluconic acid <=> 6-Phospho-D-gluconate. ATP + D-Gluconic acid <=> ADP + 6-Phospho-D-gluconate (R01737, EC 2.7.1.12). Catalysed by gluconokinase: Rfer_0956.
D-Gluconic acid <=> 2-Keto-D-gluconic acid. D-Gluconic acid + NADP+ <=> 2-Keto-D-gluconic acid + NADPH + H+ (R01739, EC 1.1.1.215). Catalysed by glyoxylate/hydroxypyruvate/2-ketogluconate reductase: Rfer_2144.
L-Aspartate 4-semialdehyde <=> (2S,4S)-4-Hydroxy-2,3,4,5-tetrahydrodipicolinate. L-Aspartate 4-semialdehyde + Pyruvate <=> (2S,4S)-4-Hydroxy-2,3,4,5-tetrahydrodipicolinate + H2O (R10147, EC 4.3.3.7). Catalysed by 4-hydroxy-tetrahydrodipicolinate synthase: Rfer_1026, Rfer_1636, Rfer_2097.
2-Hydroxy-5-carboxymethylmuconate semialdehyde <=> 5-Carboxymethyl-2-hydroxymuconate. 2-Hydroxy-5-carboxymethylmuconate semialdehyde + NADP+ + H2O <=> 5-Carboxymethyl-2-hydroxymuconate + NADPH + H+ (R04419, EC 1.1.1.312). Catalysed by 2-hydroxy-4-carboxymuconate semialdehyde hemiacetal dehydrogenase: Rfer_0329.
Pimeloyl-CoA <=> 6-Carboxyhex-2-enoyl-CoA. Pimeloyl-CoA + NAD+ <=> 6-Carboxyhex-2-enoyl-CoA + NADH + H+ (R05311, EC 1.3.1.62). Catalysed by pimeloyl-CoA dehydrogenase small subunit: Rfer_2592.
3-Hydroxypimeloyl-CoA <=> 3-Oxopimeloyl-CoA. 3-Hydroxypimeloyl-CoA + NAD+ <=> 3-Oxopimeloyl-CoA + NADH + H+ (R05305, EC 1.1.1.35). Catalysed by 3-hydroxyacyl-CoA dehydrogenase / enoyl-CoA hydratase / 3-hydroxybutyryl-CoA epimerase: Rfer_2754; 3-hydroxyacyl-CoA dehydrogenase: Rfer_2386, Rfer_2595, Rfer_3517.
3-Oxopimeloyl-CoA <=> Glutaryl-CoA. 3-Oxopimeloyl-CoA + CoA <=> Glutaryl-CoA + Acetyl-CoA (R05586, EC 2.3.1.16). Catalysed by acetyl-CoA acyltransferase: Rfer_3516, Rfer_4205.
Urea <=> HCO3- + Ammonia. Urea + 2 H2O <=> HCO3- + 2 Ammonia (R13420, EC 3.5.1.5). Catalysed by urease subunit alpha: Rfer_3402; urease subunit beta: Rfer_3400; urease subunit gamma: Rfer_3399.
Ammonia <=> L-Glutamine. ATP + L-Glutamate + Ammonia <=> ADP + Orthophosphate + L-Glutamine (R00253, EC 6.3.1.2). Catalysed by glutamine synthetase: Rfer_0350, Rfer_2979.
O-Succinyl-L-homoserine + Hydrogen sulfide <=> L-Homocysteine + Succinate (R01288, EC 2.5.1.-). Catalysed by O-succinylhomoserine sulfhydrylase: Rfer_2682.
Hydrogen sulfide <=> Polysulfide. n Hydrogen sulfide + n Quinone <=> Polysulfide + n Hydroquinone (R10152, EC 1.8.5.4). Catalysed by sulfide:quinone oxidoreductase: Rfer_3759.
3-Oxoadipate <=> 3-Oxoadipyl-CoA. Succinyl-CoA + 3-Oxoadipate <=> Succinate + 3-Oxoadipyl-CoA (R02990, EC 2.8.3.6). Catalysed by 3-oxoadipate CoA-transferase, alpha subunit: Rfer_1036; 3-oxoadipate CoA-transferase, beta subunit: Rfer_1035.
Methanethiol <=> Dimethyl sulfide. S-Adenosyl-L-methionine + Methanethiol <=> S-Adenosyl-L-homocysteine + Dimethyl sulfide (R11546, EC 2.1.1.334). Catalysed by methanethiol S-methyltransferase: Rfer_0359.
Thiosulfate <=> Sulfite. Thiosulfate + Cyanide ion <=> Sulfite + Thiocyanate (R01931, EC 2.8.1.1). Catalysed by thiosulfate/3-mercaptopyruvate sulfurtransferase: Rfer_2880.
Parapyruvate <=> Pyruvate. Parapyruvate <=> 2 Pyruvate (R00008, EC 4.1.3.17). Catalysed by 4-hydroxy-4-methyl-2-oxoglutarate aldolase: Rfer_0337.
D-Glucose 1-phosphate <=> UDP-glucose. UTP + D-Glucose 1-phosphate <=> Diphosphate + UDP-glucose (R00289, EC 2.7.7.9). Catalysed by UTP---glucose-1-phosphate uridylyltransferase: Rfer_0712.
4-Carboxy-4-hydroxy-2-oxoadipate <=> Pyruvate + Oxaloacetate. 4-Carboxy-4-hydroxy-2-oxoadipate <=> Oxaloacetate + Pyruvate (R00350, EC 4.1.3.17). Catalysed by 4-hydroxy-4-methyl-2-oxoglutarate aldolase: Rfer_0337.
O-Phospho-L-serine <=> L-Serine. O-Phospho-L-serine + H2O <=> L-Serine + Orthophosphate (R00582, EC 3.1.3.3). Catalysed by phosphoserine phosphatase: Rfer_1329; phosphoserine / homoserine phosphotransferase: Rfer_0818.
Ethanol <=> Acetaldehyde. Ethanol + NADP+ <=> Acetaldehyde + NADPH + H+ (R00746, EC 1.1.1.2). Catalysed by alcohol dehydrogenase (NADP+): Rfer_2439.
Ethanol <=> Acetaldehyde. Ethanol + NAD+ <=> Acetaldehyde + NADH + H+ (R00754, EC 1.1.1.1). Catalysed by S-(hydroxymethyl)glutathione dehydrogenase / alcohol dehydrogenase: Rfer_0121; alcohol dehydrogenase: Rfer_2865.
D-Fructose 1-phosphate <=> Glycerone phosphate. D-Fructose 1-phosphate <=> Glycerone phosphate + D-Glyceraldehyde (R02568, EC 4.1.2.13). Catalysed by fructose-bisphosphate aldolase, class II: Rfer_0204.
beta-D-Glucose <=> beta-D-Glucose 6-phosphate. ATP + beta-D-Glucose <=> ADP + beta-D-Glucose 6-phosphate (R01600, EC 2.7.1.2). Catalysed by glucokinase: Rfer_1121.
alpha-D-Glucose <=> alpha-D-Glucose 6-phosphate. ATP + alpha-D-Glucose <=> ADP + alpha-D-Glucose 6-phosphate (R01786, EC 2.7.1.2). Catalysed by glucokinase: Rfer_1121.
D-Glucose 1-phosphate <=> alpha-D-Glucose 6-phosphate (R00959, EC 5.4.2.2). Catalysed by phosphoglucomutase: Rfer_1145.
Butanal <=> Butanoyl-CoA. Butanal + CoA + NAD+ <=> Butanoyl-CoA + NADH + H+ (R01172, EC 1.2.1.10, 1.2.1.87). Catalysed by acetaldehyde/propanal dehydrogenase: Rfer_0455.
Butanoyl-CoA <=> Crotonoyl-CoA. Butanoyl-CoA + FAD <=> FADH2 + Crotonoyl-CoA (R01175, EC 1.3.8.1). Catalysed by butyryl-CoA dehydrogenase: Rfer_3838.
Benzoyl phosphate <=> Benzoate. Benzoyl phosphate + H2O <=> Benzoate + Orthophosphate (R01421, EC 3.6.1.7). Catalysed by acylphosphatase: Rfer_1453.
Cholesterol <=> Cholest-4-en-3-one. Cholesterol + Oxygen <=> Cholest-4-en-3-one + Hydrogen peroxide (R01459, EC 1.1.3.6). Catalysed by cholesterol oxidase: Rfer_0318.
Pyridoxamine <=> Pyridoxal. Pyridoxamine + H2O + Oxygen <=> Pyridoxal + Ammonia + Hydrogen peroxide (R01710, EC 1.4.3.5). Catalysed by pyridoxamine 5'-phosphate oxidase: Rfer_2059.
Pyridoxine <=> Pyridoxal. Pyridoxine + Oxygen <=> Pyridoxal + Hydrogen peroxide (R01711, EC 1.4.3.5). Catalysed by pyridoxamine 5'-phosphate oxidase: Rfer_2059.
L-Homoserine <=> O-Phospho-L-homoserine. ATP + L-Homoserine <=> ADP + O-Phospho-L-homoserine (R01771, EC 2.7.1.39). Catalysed by phosphoserine / homoserine phosphotransferase: Rfer_0818; homoserine kinase type II: Rfer_1323.
O-Phospho-L-homoserine <=> L-Threonine. O-Phospho-L-homoserine + H2O <=> L-Threonine + Orthophosphate (R01466, EC 4.2.3.1). Catalysed by threonine synthase: Rfer_1913.
L-Threonine <=> Glycine. L-Threonine <=> Glycine + Acetaldehyde (R00751, EC 4.1.2.48). Catalysed by threonine aldolase: Rfer_3604.
L-Homoserine <=> L-Aspartate 4-semialdehyde. L-Homoserine + NAD+ <=> L-Aspartate 4-semialdehyde + NADH + H+ (R01773, EC 1.1.1.3). Catalysed by homoserine dehydrogenase: Rfer_1912.
L-Homoserine <=> L-Aspartate 4-semialdehyde. L-Homoserine + NADP+ <=> L-Aspartate 4-semialdehyde + NADPH + H+ (R01775, EC 1.1.1.3). Catalysed by homoserine dehydrogenase: Rfer_1912.
L-Homoserine <=> O-Succinyl-L-homoserine. Succinyl-CoA + L-Homoserine <=> CoA + O-Succinyl-L-homoserine (R01777, EC 2.3.1.46). Catalysed by homoserine O-acetyltransferase/O-succinyltransferase: Rfer_0406.
2,4-Diketo-3-deoxy-L-fuconate <=> (S)-Lactate. 2,4-Diketo-3-deoxy-L-fuconate + H2O <=> (S)-Lactate + Pyruvate (R10691, EC 3.7.1.26). Catalysed by 2,4-didehydro-3-deoxy-L-rhamnonate hydrolase: Rfer_3133.
(4R,7R)-4-Isopropenyl-7-methyl-2-oxo-oxepanone <=> (3R)-6-Hydroxy-3-isopropenyl-heptanoate. (4R,7R)-4-Isopropenyl-7-methyl-2-oxo-oxepanone + H2O <=> (3R)-6-Hydroxy-3-isopropenyl-heptanoate (R06390, EC 3.1.1.83). Catalysed by epsilon-lactone hydrolase: Rfer_2416.
epsilon-Caprolactone <=> 6-Hydroxyhexanoic acid. epsilon-Caprolactone + H2O <=> 6-Hydroxyhexanoic acid (R03751, EC 3.1.1.83). Catalysed by epsilon-lactone hydrolase: Rfer_2416.
N-Succinyl-LL-2,6-diaminoheptanedioate <=> LL-2,6-Diaminoheptanedioate. N-Succinyl-LL-2,6-diaminoheptanedioate + H2O <=> Succinate + LL-2,6-Diaminoheptanedioate (R02734, EC 3.5.1.18). Catalysed by succinyl-diaminopimelate desuccinylase: Rfer_0166, Rfer_2044.
LL-2,6-Diaminoheptanedioate <=> meso-2,6-Diaminoheptanedioate (R02735, EC 5.1.1.7). Catalysed by diaminopimelate epimerase: Rfer_3444.
meso-2,6-Diaminoheptanedioate <=> L-Lysine. meso-2,6-Diaminoheptanedioate <=> L-Lysine + CO2 (R00451, EC 4.1.1.20). Catalysed by diaminopimelate decarboxylase: Rfer_0700, Rfer_2916.
Vanillate <=> 3,4-Dihydroxybenzoate. Vanillate + Oxygen + NADH + H+ <=> 3,4-Dihydroxybenzoate + NAD+ + H2O + Formaldehyde (R05274, EC 1.14.13.82). Catalysed by vanillate monooxygenase: Rfer_0280; vanillate monooxygenase ferredoxin subunit: Rfer_0281.
L-Fuculose 1-phosphate <=> (S)-Lactaldehyde + Glycerone phosphate. L-Fuculose 1-phosphate <=> Glycerone phosphate + (S)-Lactaldehyde (R02262, EC 4.1.2.17). Catalysed by L-fuculose-phosphate aldolase: Rfer_3750.
2-Carboxy-2,5-dihydro-5-oxofuran-2-acetate <=> 3-Carboxy-cis,cis-muconate (R03307, EC 5.5.1.2). Catalysed by 3-carboxy-cis,cis-muconate cycloisomerase: Rfer_0014, Rfer_3487.
2-Carboxy-2,5-dihydro-5-oxofuran-2-acetate <=> 2-Oxo-2,3-dihydrofuran-5-acetate. 2-Carboxy-2,5-dihydro-5-oxofuran-2-acetate <=> 2-Oxo-2,3-dihydrofuran-5-acetate + CO2 (R03470, EC 4.1.1.44). Catalysed by 4-carboxymuconolactone decarboxylase: Rfer_2441.
Geranoyl-CoA <=> 3-(4-Methylpent-3-en-1-yl)pent-2-enedioyl-CoA. ATP + Geranoyl-CoA + HCO3- <=> ADP + Orthophosphate + 3-(4-Methylpent-3-en-1-yl)pent-2-enedioyl-CoA (R03494, EC 6.4.1.5). Catalysed by geranyl-CoA carboxylase alpha subunit: Rfer_2815; geranyl-CoA carboxylase beta subunit: Rfer_2818.
3-(4-Methylpent-3-en-1-yl)pent-2-enedioyl-CoA <=> 3-Hydroxy-3-(4-methylpent-3-en-1-yl)glutaryl-CoA. 3-Hydroxy-3-(4-methylpent-3-en-1-yl)glutaryl-CoA <=> 3-(4-Methylpent-3-en-1-yl)pent-2-enedioyl-CoA + H2O (R03493, EC 4.2.1.57). Catalysed by isohexenylglutaconyl-CoA hydratase: Rfer_2816.
3-Hydroxy-3-(4-methylpent-3-en-1-yl)glutaryl-CoA <=> 7-Methyl-3-oxo-6-octenoyl-CoA. 3-Hydroxy-3-(4-methylpent-3-en-1-yl)glutaryl-CoA <=> 7-Methyl-3-oxo-6-octenoyl-CoA + Acetate (R08090, EC 4.1.3.4). Catalysed by hydroxymethylglutaryl-CoA lyase: Rfer_3824, Rfer_4199.
7-Methyl-3-oxo-6-octenoyl-CoA <=> 5-Methylhex-4-enoyl-CoA + Acetyl-CoA. 7-Methyl-3-oxo-6-octenoyl-CoA + CoA <=> 5-Methylhex-4-enoyl-CoA + Acetyl-CoA (R08091, EC 2.3.1.16). Catalysed by acetyl-CoA acyltransferase: Rfer_3516, Rfer_4205.
(2E)-5-Methylhexa-2,4-dienoyl-CoA <=> 3-Hydroxy-5-methylhex-4-enoyl-CoA. (2E)-5-Methylhexa-2,4-dienoyl-CoA + H2O <=> 3-Hydroxy-5-methylhex-4-enoyl-CoA (R08093, EC 4.2.1.17). Catalysed by enoyl-CoA hydratase: Rfer_1573; 3-hydroxyacyl-CoA dehydrogenase / enoyl-CoA hydratase / 3-hydroxybutyryl-CoA epimerase: Rfer_2754.
3-Hydroxy-5-methylhex-4-enoyl-CoA <=> 5-Methyl-3-oxo-4-hexenoyl-CoA. 3-Hydroxy-5-methylhex-4-enoyl-CoA + NAD+ <=> 5-Methyl-3-oxo-4-hexenoyl-CoA + NADH + H+ (R08094, EC 1.1.1.35). Catalysed by 3-hydroxyacyl-CoA dehydrogenase / enoyl-CoA hydratase / 3-hydroxybutyryl-CoA epimerase: Rfer_2754.
5-Methyl-3-oxo-4-hexenoyl-CoA <=> 3-Methylcrotonyl-CoA. 5-Methyl-3-oxo-4-hexenoyl-CoA + CoA <=> 3-Methylcrotonyl-CoA + Acetyl-CoA (R08095, EC 2.3.1.16). Catalysed by acetyl-CoA acyltransferase: Rfer_3516, Rfer_4205.
O-Phospho-L-serine <=> 3-Phosphonooxypyruvate. O-Phospho-L-serine + 2-Oxoglutarate <=> 3-Phosphonooxypyruvate + L-Glutamate (R04173, EC 2.6.1.52). Catalysed by phosphoserine aminotransferase: Rfer_1570.
2,3,4,5-Tetrahydrodipicolinate <=> (2S,4S)-4-Hydroxy-2,3,4,5-tetrahydrodipicolinate. 2,3,4,5-Tetrahydrodipicolinate + NAD+ + H2O <=> (2S,4S)-4-Hydroxy-2,3,4,5-tetrahydrodipicolinate + NADH + H+ (R04198, EC 1.17.1.8). Catalysed by 4-hydroxy-tetrahydrodipicolinate reductase: Rfer_0755.
2,3,4,5-Tetrahydrodipicolinate <=> (2S,4S)-4-Hydroxy-2,3,4,5-tetrahydrodipicolinate. 2,3,4,5-Tetrahydrodipicolinate + NADP+ + H2O <=> (2S,4S)-4-Hydroxy-2,3,4,5-tetrahydrodipicolinate + NADPH + H+ (R04199, EC 1.17.1.8). Catalysed by 4-hydroxy-tetrahydrodipicolinate reductase: Rfer_0755.
Protoanemonin <=> cis-Acetylacrylate. Protoanemonin + H2O <=> cis-Acetylacrylate (R05510, EC 3.1.1.45). Catalysed by carboxymethylenebutenolidase: Rfer_3313, Rfer_3810.
2-Hydroxy-2-hydropyrone-4,6-dicarboxylate <=> 2-Pyrone-4,6-dicarboxylate. 2-Hydroxy-2-hydropyrone-4,6-dicarboxylate + NAD+ <=> 2-Pyrone-4,6-dicarboxylate + NADH + H+ (R04278, EC 1.1.1.312). Catalysed by 2-hydroxy-4-carboxymuconate semialdehyde hemiacetal dehydrogenase: Rfer_0329.
2-Pyrone-4,6-dicarboxylate <=> (1E)-4-Oxobut-1-ene-1,2,4-tricarboxylate. 2-Pyrone-4,6-dicarboxylate + H2O <=> (1E)-4-Oxobut-1-ene-1,2,4-tricarboxylate (R04277, EC 3.1.1.57). Catalysed by 2-pyrone-4,6-dicarboxylate lactonase: Rfer_0332.
2-Hydroxy-2-hydropyrone-4,6-dicarboxylate <=> 2-Pyrone-4,6-dicarboxylate. 2-Hydroxy-2-hydropyrone-4,6-dicarboxylate + NADP+ <=> 2-Pyrone-4,6-dicarboxylate + NADPH + H+ (R04279, EC 1.1.1.312). Catalysed by 2-hydroxy-4-carboxymuconate semialdehyde hemiacetal dehydrogenase: Rfer_0329.
2,3,4,5-Tetrahydrodipicolinate <=> N-Succinyl-2-L-amino-6-oxoheptanedioate. Succinyl-CoA + 2,3,4,5-Tetrahydrodipicolinate + H2O <=> CoA + N-Succinyl-2-L-amino-6-oxoheptanedioate (R04365, EC 2.3.1.117). Catalysed by 2,3,4,5-tetrahydropyridine-2,6-dicarboxylate N-succinyltransferase: Rfer_2046.
N-Succinyl-LL-2,6-diaminoheptanedioate <=> N-Succinyl-2-L-amino-6-oxoheptanedioate. N-Succinyl-LL-2,6-diaminoheptanedioate + 2-Oxoglutarate <=> N-Succinyl-2-L-amino-6-oxoheptanedioate + L-Glutamate (R04475, EC 2.6.1.17). Catalysed by acetylornithine/N-succinyldiaminopimelate aminotransferase: Rfer_2121; N-succinyldiaminopimelate aminotransferase: Rfer_2047.
4-Carboxy-4-hydroxy-2-oxoadipate <=> (1E,3E)-4-Hydroxybuta-1,3-diene-1,2,4-tricarboxylate. 4-Carboxy-4-hydroxy-2-oxoadipate <=> (1E)-4-Oxobut-1-ene-1,2,4-tricarboxylate + H2O (R04478, EC 4.2.1.83). Catalysed by 4-oxalmesaconate hydratase: Rfer_0338.
cis-4-Carboxymethylenebut-2-en-4-olide <=> 2-Maleylacetate. cis-4-Carboxymethylenebut-2-en-4-olide + H2O <=> 2-Maleylacetate (R03893, EC 3.1.1.45). Catalysed by carboxymethylenebutenolidase: Rfer_3313, Rfer_3810.
1,2-Dichloroethane <=> 2-Chloroethanol. 1,2-Dichloroethane + H2O <=> 2-Chloroethanol + Hydrochloric acid (R05284, EC 3.8.1.5). Catalysed by haloalkane dehalogenase: Rfer_2286.
Chloroacetaldehyde <=> Chloroacetic acid. Chloroacetaldehyde + NAD+ + H2O <=> Chloroacetic acid + NADH + H+ (R05286, EC 1.2.1.3). Catalysed by aldehyde dehydrogenase (NAD+): Rfer_0986, Rfer_1025, Rfer_3585.
Chloroacetic acid <=> Glycolate. Chloroacetic acid + H2O <=> Glycolate + Hydrochloric acid (R05287, EC 3.8.1.2). Catalysed by 2-haloacid dehalogenase: Rfer_3582.
trans-1,3-Dichloropropene <=> trans-3-Chloro-2-propene-1-ol. trans-1,3-Dichloropropene + H2O <=> trans-3-Chloro-2-propene-1-ol + Hydrochloric acid (R05367, EC 3.8.1.5). Catalysed by haloalkane dehalogenase: Rfer_2286.
trans-3-Chloro-2-propene-1-ol <=> trans-3-Chloroallyl aldehyde. trans-3-Chloro-2-propene-1-ol + NAD+ <=> trans-3-Chloroallyl aldehyde + NADH + H+ (R05233, EC 1.1.1.1). Catalysed by S-(hydroxymethyl)glutathione dehydrogenase / alcohol dehydrogenase: Rfer_0121; alcohol dehydrogenase: Rfer_2865.
trans-3-Chloroallyl aldehyde <=> trans-3-Chloroacrylic acid. trans-3-Chloroallyl aldehyde + H2O <=> trans-3-Chloroacrylic acid + 2 H+ (R05237, EC 1.2.1.3). Catalysed by aldehyde dehydrogenase (NAD+): Rfer_0986, Rfer_1025, Rfer_3585.
cis-1,3-Dichloropropene <=> cis-3-Chloro-2-propene-1-ol. cis-1,3-Dichloropropene + H2O <=> cis-3-Chloro-2-propene-1-ol + Hydrochloric acid (R05368, EC 3.8.1.5). Catalysed by haloalkane dehalogenase: Rfer_2286.
cis-3-Chloro-2-propene-1-ol <=> cis-3-Chloroallyl aldehyde. cis-3-Chloro-2-propene-1-ol + NAD+ <=> cis-3-Chloroallyl aldehyde + NADH + H+ (R05234, EC 1.1.1.1). Catalysed by S-(hydroxymethyl)glutathione dehydrogenase / alcohol dehydrogenase: Rfer_0121; alcohol dehydrogenase: Rfer_2865.
cis-3-Chloroallyl aldehyde <=> cis-3-Chloroacrylic acid. cis-3-Chloroallyl aldehyde + H2O <=> cis-3-Chloroacrylic acid + 2 H+ (R05238, EC 1.2.1.3). Catalysed by aldehyde dehydrogenase (NAD+): Rfer_0986, Rfer_1025, Rfer_3585.
1,3,4,6-Tetrachloro-1,4-cyclohexadiene <=> 2,4,5-Trichloro-2,5-cyclohexadiene-1-ol. 1,3,4,6-Tetrachloro-1,4-cyclohexadiene + H2O <=> 2,4,5-Trichloro-2,5-cyclohexadiene-1-ol + Hydrochloric acid (R05369, EC 3.8.1.5). Catalysed by haloalkane dehalogenase: Rfer_2286.
2,4,5-Trichloro-2,5-cyclohexadiene-1-ol <=> 2,5-Dichloro-2,5-cyclohexadiene-1,4-diol. 2,4,5-Trichloro-2,5-cyclohexadiene-1-ol + H2O <=> 2,5-Dichloro-2,5-cyclohexadiene-1,4-diol + Hydrochloric acid (R05370, EC 3.8.1.5). Catalysed by haloalkane dehalogenase: Rfer_2286.
Benzoylacetyl-CoA <=> Benzoyl-CoA. Benzoylacetyl-CoA + CoA <=> Benzoyl-CoA + Acetyl-CoA (R05506, EC 2.3.1.16). Catalysed by acetyl-CoA acyltransferase: Rfer_3516, Rfer_4205.
Phenylpropanoate <=> cis-3-(Carboxy-ethyl)-3,5-cyclo-hexadiene-1,2-diol. Phenylpropanoate + Oxygen + NADH + H+ <=> cis-3-(Carboxy-ethyl)-3,5-cyclo-hexadiene-1,2-diol + NAD+ (R06782, EC 1.14.12.19). Catalysed by 3-phenylpropionate/trans-cinnamate dioxygenase ferredoxin reductase component: Rfer_0300.
Lactoyl-CoA <=> (S)-Lactate. Lactoyl-CoA + Acetate <=> (S)-Lactate + Acetyl-CoA (R05508, EC 2.8.3.1). Catalysed by propionate CoA-transferase: Rfer_0767.
cis-2-Chloro-4-carboxymethylenebut-2-en-1,4-olide <=> 2-Chloromaleylacetate. cis-2-Chloro-4-carboxymethylenebut-2-en-1,4-olide + H2O <=> 2-Chloromaleylacetate (R05511, EC 3.1.1.45). Catalysed by carboxymethylenebutenolidase: Rfer_3313, Rfer_3810.
trans-4-Carboxymethylenebut-2-en-4-olide <=> 2-Maleylacetate. trans-4-Carboxymethylenebut-2-en-4-olide + H2O <=> 2-Maleylacetate (R06838, EC 3.1.1.45). Catalysed by carboxymethylenebutenolidase: Rfer_3313, Rfer_3810.
D-Mannonate <=> 2-Dehydro-3-deoxy-D-gluconate. D-Mannonate <=> 2-Dehydro-3-deoxy-D-gluconate + H2O (R05606, EC 4.2.1.8). Catalysed by mannonate dehydratase: Rfer_0947.
Ferulate <=> Feruloyl-CoA. Ferulate + CoA + ATP <=> Feruloyl-CoA + Products of ATP breakdown (R05744, EC 6.2.1.34). Catalysed by trans-feruloyl-CoA synthase: Rfer_0273.
(4S,7R)-4-Isopropenyl-7-methyl-2-oxo-oxepanone <=> (3S)-6-Hydroxy-3-isopropenyl-heptanoate. (4S,7R)-4-Isopropenyl-7-methyl-2-oxo-oxepanone + H2O <=> (3S)-6-Hydroxy-3-isopropenyl-heptanoate (R06392, EC 3.1.1.83). Catalysed by epsilon-lactone hydrolase: Rfer_2416.
2,5-Dichloro-carboxymethylenebut-2-en-4-olide <=> 2,5-Dichloro-4-oxohex-2-enedioate. 2,5-Dichloro-carboxymethylenebut-2-en-4-olide + H2O <=> 2,5-Dichloro-4-oxohex-2-enedioate (R06835, EC 3.1.1.45). Catalysed by carboxymethylenebutenolidase: Rfer_3313, Rfer_3810.
1-Hydroxymethylnaphthalene <=> 1-Naphthaldehyde. 1-Hydroxymethylnaphthalene + NAD+ <=> 1-Naphthaldehyde + NADH + H+ (R06917, EC 1.1.1.1). Catalysed by S-(hydroxymethyl)glutathione dehydrogenase / alcohol dehydrogenase: Rfer_0121; alcohol dehydrogenase: Rfer_2865.
(2-Naphthyl)methanol <=> 2-Naphthaldehyde. (2-Naphthyl)methanol + NAD+ <=> 2-Naphthaldehyde + NADH + H+ (R06927, EC 1.1.1.1). Catalysed by S-(hydroxymethyl)glutathione dehydrogenase / alcohol dehydrogenase: Rfer_0121; alcohol dehydrogenase: Rfer_2865.
beta-1,2,3,4,5,6-Hexachlorocyclohexane <=> beta-2,3,4,5,6-Pentachlorocyclohexanol. beta-1,2,3,4,5,6-Hexachlorocyclohexane + H2O <=> beta-2,3,4,5,6-Pentachlorocyclohexanol + Hydrochloric acid (R07669, EC 3.8.1.5). Catalysed by haloalkane dehalogenase: Rfer_2286.
beta-2,3,4,5,6-Pentachlorocyclohexanol <=> beta-2,3,5,6-Tetrachloro-1,4-cyclohexanediol. beta-2,3,4,5,6-Pentachlorocyclohexanol + H2O <=> beta-2,3,5,6-Tetrachloro-1,4-cyclohexanediol + Hydrochloric acid (R07670, EC 3.8.1.5). Catalysed by haloalkane dehalogenase: Rfer_2286.
Trinitrotoluene <=> 4-Hydroxylamino-2,6-dinitrotoluene. Trinitrotoluene + 2 NADPH + 2 H+ <=> 4-Hydroxylamino-2,6-dinitrotoluene + 2 NADP+ + H2O (R08014, EC 1.-.-.-). Catalysed by N-ethylmaleimide reductase: Rfer_0306, Rfer_0404, Rfer_0476, Rfer_1813.
2,4-Diamino-6-nitrotoluene <=> 2,4-Diamino-6-hydroxylaminotoluene (R08034, EC 1.12.99.6, 1.2.7.1). Catalysed by pyruvate ferredoxin oxidoreductase alpha subunit: Rfer_2186; pyruvate ferredoxin oxidoreductase beta subunit: Rfer_2185; pyruvate ferredoxin oxidoreductase gamma subunit: Rfer_2187; hydrogenase large subunit: Rfer_4091; hydrogenase small subunit: Rfer_4088; uptake hydrogenase small subunit: Rfer_4120; uptake hydrogenase large subunit: Rfer_4121.
Trinitrotoluene <=> 4-Hydroxylamino-2,6-dinitrotoluene. Trinitrotoluene + 2 NADH + 2 H+ <=> 4-Hydroxylamino-2,6-dinitrotoluene + 2 NAD+ + H2O (R08017, EC 1.-.-.-). Catalysed by N-ethylmaleimide reductase: Rfer_0306, Rfer_0404, Rfer_0476, Rfer_1813.
Trinitrotoluene <=> 2-Hydroxylamino-4,6-dinitrotoluene. Trinitrotoluene + 2 NADH + 2 H+ <=> 2-Hydroxylamino-4,6-dinitrotoluene + 2 NAD+ + H2O (R08042, EC 1.-.-.-). Catalysed by N-ethylmaleimide reductase: Rfer_0306, Rfer_0404, Rfer_0476, Rfer_1813.
Links (R)-(+)-Citronellal and Citronellate. (R)-(+)-Citronellal + NAD+ + H2O <=> Citronellate + NADH + H+ (R08087, EC 1.2.1.-). Catalysed by citronellol/citronellal dehydrogenase: Rfer_3507.
Citronellyl-CoA <=> Geranoyl-CoA. Citronellyl-CoA + Acceptor <=> Geranoyl-CoA + Reduced acceptor (R08089, EC 1.3.99.-). Catalysed by citronellyl-CoA dehydrogenase: Rfer_2817.
Links (S)-(-)-Citronellal and Citronellate. (S)-(-)-Citronellal + NAD+ + H2O <=> Citronellate + NADH + H+ (R08096, EC 1.2.1.-). Catalysed by citronellol/citronellal dehydrogenase: Rfer_3507.
5-Fluoromuconolactone <=> 2-Maleylacetate. 5-Fluoromuconolactone + H2O <=> 2-Maleylacetate + Hydrofluoric acid (R08120, EC 3.1.1.45). Catalysed by carboxymethylenebutenolidase: Rfer_3313, Rfer_3810.
4-Fluoromuconolactone <=> 2-Maleylacetate. 4-Fluoromuconolactone + H2O <=> 2-Maleylacetate + Hydrofluoric acid (R08121, EC 3.1.1.45). Catalysed by carboxymethylenebutenolidase: Rfer_3313, Rfer_3810.
L-Fucono-1,5-lactone <=> L-Fuconate. L-Fucono-1,5-lactone + H2O <=> L-Fuconate (R10689, EC 3.1.1.120). Catalysed by L-fucono-1,5-lactonase: Rfer_3135.
L-Fuconate <=> 2-Dehydro-3-deoxy-L-fuconate. L-Fuconate <=> 2-Dehydro-3-deoxy-L-fuconate + H2O (R03688, EC 4.2.1.68). Catalysed by L-fuconate dehydratase: Rfer_3134.
2-Dehydro-3-deoxy-L-fuconate <=> 2,4-Diketo-3-deoxy-L-fuconate. 2-Dehydro-3-deoxy-L-fuconate + NAD+ <=> 2,4-Diketo-3-deoxy-L-fuconate + NADH + H+ (R10690, EC 1.1.1.434). Catalysed by 2-dehydro-3-deoxy-L-fuconate 4-dehydrogenase: Rfer_3128.
2,3,5-Trichlorodienelactone <=> 2,3,5-Trichloromaleylacetate. 2,3,5-Trichlorodienelactone + H2O <=> 2,3,5-Trichloromaleylacetate (R09136, EC 3.1.1.45). Catalysed by carboxymethylenebutenolidase: Rfer_3313, Rfer_3810.
3-Chloro-2-methyldienelactone <=> 3-Chloro-2-methylmaleylacetate. 3-Chloro-2-methyldienelactone + H2O <=> 3-Chloro-2-methylmaleylacetate (R09220, EC 3.1.1.45). Catalysed by carboxymethylenebutenolidase: Rfer_3313, Rfer_3810.
2-Chloro-5-methyl-cis-dienelactone <=> 2-Chloro-5-methylmaleylacetate. 2-Chloro-5-methyl-cis-dienelactone + H2O <=> 2-Chloro-5-methylmaleylacetate (R09222, EC 3.1.1.45). Catalysed by carboxymethylenebutenolidase: Rfer_3313, Rfer_3810.
3-O-Methylgallate <=> 2-Pyrone-4,6-dicarboxylate. 3-O-Methylgallate + Oxygen <=> 2-Pyrone-4,6-dicarboxylate + Methanol (R04280, EC 1.13.11.8). Catalysed by protocatechuate 4,5-dioxygenase, alpha chain: Rfer_0295, Rfer_0331; protocatechuate 4,5-dioxygenase, beta chain: Rfer_0294, Rfer_0330.
Gallate <=> (1E)-4-Oxobut-1-ene-1,2,4-tricarboxylate. Gallate + Oxygen <=> (1E)-4-Oxobut-1-ene-1,2,4-tricarboxylate (R09565, EC 1.13.11.8). Catalysed by protocatechuate 4,5-dioxygenase, alpha chain: Rfer_0295, Rfer_0331; protocatechuate 4,5-dioxygenase, beta chain: Rfer_0294, Rfer_0330.
3-O-Methylgallate <=> 4-Carboxy-2-hydroxy-6-methoxy-6-oxohexa-2,4-dienoate. 3-O-Methylgallate + Oxygen <=> 4-Carboxy-2-hydroxy-6-methoxy-6-oxohexa-2,4-dienoate (R09272, EC 1.13.11.8). Catalysed by protocatechuate 4,5-dioxygenase, alpha chain: Rfer_0295, Rfer_0331; protocatechuate 4,5-dioxygenase, beta chain: Rfer_0294, Rfer_0330.
3,4-Didehydroadipyl-CoA semialdehyde <=> 3,4-Didehydroadipyl-CoA. 3,4-Didehydroadipyl-CoA semialdehyde + NADP+ + H2O <=> 3,4-Didehydroadipyl-CoA + NADPH + H+ (R09554, EC 1.2.1.77). Catalysed by 3,4-dehydroadipyl-CoA semialdehyde dehydrogenase: Rfer_0217.
Links beta-Citronellol and (R)-(+)-Citronellal. beta-Citronellol + NAD+ <=> (R)-(+)-Citronellal + NADH + H+ (R10125, EC 1.1.1.-). Catalysed by citronellol/citronellal dehydrogenase: Rfer_3507.
Links (-)-Citronellol and (S)-(-)-Citronellal. (-)-Citronellol + NAD+ <=> (S)-(-)-Citronellal + NADH + H+ (R10126, EC 1.1.1.-). Catalysed by citronellol/citronellal dehydrogenase: Rfer_3507.
Methanesulfonic acid <=> Sulfite. Methanesulfonic acid + Reduced FMN + Oxygen <=> FMN + Sulfite + H2O + Formaldehyde (R10206, EC 1.14.14.34, 1.14.14.5). Catalysed by FMN reductase: Rfer_1780; alkanesulfonate monooxygenase: Rfer_1777.
beta-L-Fucopyranose <=> L-Fucono-1,5-lactone. beta-L-Fucopyranose + NADP+ <=> L-Fucono-1,5-lactone + NADPH + H+ (R13105, EC 1.1.1.435). Catalysed by L-fucose dehydrogenase: Rfer_3136.
3,24-Dioxocholest-4-en-26-oyl-CoA <=> 3-Oxochol-4-en-24-oyl-CoA. 3,24-Dioxocholest-4-en-26-oyl-CoA + CoA <=> 3-Oxochol-4-en-24-oyl-CoA + Propanoyl-CoA (R13467, EC 2.3.1.16). Catalysed by acetyl-CoA acyltransferase: Rfer_3516, Rfer_4205.
3,22-Dioxochol-4-en-24-oyl-CoA <=> 3-Oxopregnene-20-carboxyl-CoA. 3,22-Dioxochol-4-en-24-oyl-CoA + CoA <=> 3-Oxopregnene-20-carboxyl-CoA + Acetyl-CoA (R13471, EC 2.3.1.16). Catalysed by acetyl-CoA acyltransferase: Rfer_3516, Rfer_4205.
(2E)-3-[(3aS,4S,5R,7aS)-5-Hydroxy-7a-methyl-1-oxooctahydro-1H-inden-4-yl]prop-2-enoyl-CoA <=> 3-[(3aS,4S,5R,7aS)-5-Hydroxy-7a-methyl-1-oxooctahydro-1H-inden-4-yl]-3-hydroxypropanoyl-CoA. (2E)-3-[(3aS,4S,5R,7aS)-5-Hydroxy-7a-methyl-1-oxooctahydro-1H-inden-4-yl]prop-2-enoyl-CoA + H2O <=> 3-[(3aS,4S,5R,7aS)-5-Hydroxy-7a-methyl-1-oxooctahydro-1H-inden-4-yl]-3-hydroxypropanoyl-CoA (R13477, EC 4.2.1.-). Catalysed by enoyl-CoA hydratase: Rfer_1676.
3-[(3aS,4S,5R,7aS)-5-Hydroxy-7a-methyl-1-oxooctahydro-1H-inden-4-yl]-3-oxopropanoyl-CoA <=> (3aS,4S,5R,7aS)-5-Hydroxy-7a-methyl-1-oxooctahydro-1H-indene-4-carboxyl-CoA + Acetyl-CoA. 3-[(3aS,4S,5R,7aS)-5-Hydroxy-7a-methyl-1-oxooctahydro-1H-inden-4-yl]-3-oxopropanoyl-CoA + CoA <=> (3aS,4S,5R,7aS)-5-Hydroxy-7a-methyl-1-oxooctahydro-1H-indene-4-carboxyl-CoA + Acetyl-CoA (R13479, EC 2.3.1.16). Catalysed by acetyl-CoA acyltransferase: Rfer_3516, Rfer_4205.
9-Carboxy-6-methyl-3,7-dioxononanoyl-CoA <=> 7-Carboxy-4-methyl-5-oxoheptanoyl-CoA. 9-Carboxy-6-methyl-3,7-dioxononanoyl-CoA + CoA <=> 7-Carboxy-4-methyl-5-oxoheptanoyl-CoA + Acetyl-CoA (R13483, EC 2.3.1.16). Catalysed by acetyl-CoA acyltransferase: Rfer_3516, Rfer_4205.
Guanidine <=> Carboxyguanidine. ATP + Guanidine + HCO3- <=> ADP + Orthophosphate + Carboxyguanidine (R13626, EC 6.3.4.26). Catalysed by urea/guanidine carboxylase: Rfer_0127.

Other genes on the map:
Rfer_1900: RbsD or FucU transport [K02431; EC 5.1.3.29]
Rfer_0299: ferredoxin [K04755]
Rfer_2182: Ferredoxin, 2Fe-2S type [K04755]

Modules complete in this genome:
Pentose phosphate pathway, non-oxidative phase, fructose-6P => ribose-5P (M00007)
Assimilatory nitrate reduction, nitrate => ammonia (M00531)
Phosphate acetyltransferase-acetate kinase pathway, acetyl-CoA => acetate (M00579)
CAM (Crassulacean acid metabolism), dark (M00168)
Reductive pentose phosphate cycle (Calvin cycle) (M00165)
CAM (Crassulacean acid metabolism), light (M00169)

Related pathways:
Glycolysis / Gluconeogenesis; Citrate cycle (TCA cycle); Pentose phosphate pathway; Fructose and mannose metabolism; Ascorbate and aldarate metabolism; Purine metabolism; Glycine, serine and threonine metabolism; Lysine biosynthesis; Lysine degradation; Tyrosine metabolism; Phenylalanine metabolism; Chlorocyclohexane and chlorobenzene degradation; Benzoate degradation; Fluorobenzoate degradation; Phosphonate and phosphinate metabolism; Inositol phosphate metabolism; Pyruvate metabolism; Dioxin degradation; Xylene degradation; Toluene degradation; Chloroalkane and chloroalkene degradation; Naphthalene degradation; Aminobenzoate degradation; Glyoxylate and dicarboxylate metabolism; Nitrotoluene degradation; Styrene degradation; Methane metabolism; Carbon fixation by Calvin cycle; Other carbon fixation pathways; Vitamin B6 metabolism; Nicotinate and nicotinamide metabolism; Limonene degradation; Pinene, camphor and geraniol degradation; Nitrogen metabolism; Sulfur metabolism; Caprolactam degradation
